Threonine and Lysine Metabolism in an organism or community that the file does not name
Subsystem of draft (petemeng/metagenomics-best-practices), a genome-scale metabolic model of an organism or community that the file does not name. It holds 15 reactions and 22 genes.
The model file names no subsystems; reactions are grouped by the subsystem or pathway that their identifiers have in BiGG, VMH, KEGG or MetaCyc, so a group may be only a fragment of its pathway.

1. Aspartate kinase (ASPK), EC 2.7.2.4
   L-Aspartate + ATP ⇌ 4-Phospho-L-aspartate + ADP  (cytosol)
   Genes: SGB_006__k141_24474_1 or SGB_006__k141_34126_1 or SGB_006__k141_37487_6 or SGB_006__k141_37740_2 or SGB_006__k141_55154_1
   Rhea 23776, 23777; KEGG R00480; MetaNetX MNXR96085

2. Aspartate-semialdehyde dehydrogenase (ASAD), EC 1.2.1.11
   L-Aspartate 4-semialdehyde + NADP+ + Phosphate ⇌ 4-Phospho-L-aspartate + H+ + NADPH  (cytosol)
   Genes: SGB_006__k141_39904_3
   Rhea 24284, 24285; KEGG R02291; MetaNetX MNXR96039

3. L-allo-threonine dehydrogenase (ATHRDHr), EC 1.1.1.381
   L-Allo-threonine + NADP+ ⇌ L-2-Amino-3-oxobutanoate + H+ + NADPH  (cytosol)
   Genes: SGB_006__k141_11256_5 or SGB_006__k141_33852_1
   Rhea 30055, 30056; KEGG R10851; MetaNetX MNXR96121

4. Homoserine dehydrogenase (NADPH) (HSDy), EC 1.1.1.3
   L-Homoserine + NADP+ ⇌ L-Aspartate 4-semialdehyde + H+ + NADPH  (cytosol)
   Genes: SGB_006__k141_34126_1 or SGB_006__k141_37740_2
   Rhea 15761, 15762; KEGG R01775; MetaNetX MNXR100734

5. Dihydrodipicolinate synthase (DHDPS)
   L-Aspartate 4-semialdehyde + Pyruvate → 2,3-Dihydrodipicolinate + 2 H2O + H+  (cytosol)
   Genes: SGB_006__k141_12329_2
   Rhea 14845, 14846; MetaNetX MNXR125801

6. Dihydrodipicolinate reductase (NADPH) (DHDPRy), EC 1.3.1.26
   2,3-Dihydrodipicolinate + H+ + NADPH → NADP+ + 2,3,4,5-Tetrahydrodipicolinate  (cytosol)
   Genes: SGB_006__k141_15773_3
   MetaNetX MNXR134418

7. Tetrahydrodipicolinate succinylase (THDPS), EC 2.3.1.117
   H2O + Succinyl-CoA + 2,3,4,5-Tetrahydrodipicolinate → CoA + N-Succinyl-2-L-amino-6-oxoheptanedioate  (cytosol)
   Genes: SGB_006__k141_32743_5 or SGB_006__k141_38720_11
   Rhea 17325, 17326; KEGG R04365; MetaNetX MNXR104806

8. Succinyldiaminopimelate transaminase (SDPTA), EC 2.6.1.17
   2-Oxoglutarate + N-Succinyl-LL-2,6-diaminoheptanedioate ⇌ L-Glutamate + N-Succinyl-2-L-amino-6-oxoheptanedioate  (cytosol)
   Genes: SGB_006__k141_23504_2 or SGB_006__k141_4724_1 or SGB_006__k141_51295_2
   Rhea 11960, 11961; KEGG R04475; MetaNetX MNXR104301

9. Homoserine kinase (HSK), EC 2.7.1.39
   ATP + L-Homoserine → ADP + H+ + O-Phospho-L-homoserine  (cytosol)
   Genes: SGB_006__k141_14379_5
   Rhea 13985, 13986; KEGG R01771; MetaNetX MNXR100737

10. Threonine synthase (THRS), EC 4.2.3.1
   H2O + O-Phospho-L-homoserine → Phosphate + L-Threonine  (cytosol)
   Genes: SGB_006__k141_14379_4
   Rhea 10840, 10841; KEGG R01466; MetaNetX MNXR104846

11. Threonine aldolase (THRA), EC 4.1.2.48, 4.1.2.5
   L-Threonine → Acetaldehyde + Glycine  (cytosol)
   Genes: SGB_006__k141_13034_1 or SGB_006__k141_50114_1
   Rhea 19625, 19626; KEGG R00751; MetaNetX MNXR104833

12. Succinyl-diaminopimelate desuccinylase (SDPDS), EC 3.5.1.18
   H2O + N-Succinyl-LL-2,6-diaminoheptanedioate → LL-2,6-Diaminoheptanedioate + Succinate  (cytosol)
   Genes: SGB_006__k141_42210_3
   Rhea 22608, 22609; KEGG R02734; MetaNetX MNXR104300

13. Diaminopimelate epimerase (DAPE), EC 5.1.1.7
   LL-2,6-Diaminoheptanedioate ⇌ Meso-2,6-Diaminoheptanedioate  (cytosol)
   Genes: SGB_006__k141_31145_4
   Rhea 15393, 15394; KEGG R02735; MetaNetX MNXR97143

14. Diaminopimelate decarboxylase (DAPDC), EC 4.1.1.20
   Meso-2,6-Diaminoheptanedioate + H+ → CO2 + L-Lysine  (cytosol)
   Genes: SGB_006__k141_31145_5
   Rhea 15101, 15102; KEGG R00451; MetaNetX MNXR97141

15. L-allo-Threonine Aldolase (THRA2)
   L-Allo-threonine → Acetaldehyde + Glycine  (cytosol)
   Genes: SGB_006__k141_13034_1 or SGB_006__k141_50114_1